One subsystem of AGORA2 Escherichia coli FRIK920, a genome-scale metabolic model of Escherichia coli FRIK920, version 2.01: 18 reactions and 32 genes.

1. 2-Hydroxybutyrate:NAD+ Oxidoreductase, EC 1.1.1.27
   2-Hydroxybutyrate + NAD+ <-> 2-Oxobutanoate + H+ + NADH  (cytosol)
   Genes: ECFRIK920_RS25285
   Rhea 36374; KEGG R01000; MetaNetX MNXR94796

2. 2-Oxobutanoate formate lyase, EC 2.3.1.54
   2-Oxobutanoate + CoA -> Formate + Propanoyl-CoA  (cytosol)
   Genes: (ECFRIK920_RS22635 or ECFRIK920_RS26630) or ECFRIK920_RS22635
   MetaNetX MNXR3938

3. 2-Methylcitrate Synthase, EC 2.3.3.5
   H2O + Oxaloacetate + Propanoyl-CoA -> 2-methylcitrate(3-) + CoA + H+  (cytosol)
   Genes: (ECFRIK920_RS03460 or WP_001285914.1) or ECFRIK920_RS26945
   Rhea 23783; KEGG R00931; MetaNetX MNXR101417

4. 2-methylcitrate dehydratase, EC 4.2.1.79
   2-methylcitrate(3-) -> (Z)-but-2-ene-1,2,3-tricarboxylate + H2O  (cytosol)
   Genes: ECFRIK920_RS03465 or WP_001275870.1
   MetaNetX MNXR33677

5. 2-methylisocitrate dehydratase, EC 4.2.1.99
   (Z)-but-2-ene-1,2,3-tricarboxylate + H2O -> (2S,3R)-3-hydroxybutane-1,2,3-tricarboxylate  (cytosol)

6. methylisocitrate lyase, EC 4.1.3.30
   (2S,3R)-3-hydroxybutane-1,2,3-tricarboxylate <-> Pyruvate + Succinate  (cytosol)
   Genes: ECFRIK920_RS03455 or WP_000052201.1
   MetaNetX MNXR3442

7. Malonyl CoA pyruvate carboxytransferase
   Malonyl-CoA + Pyruvate <-> Acetyl-CoA + Oxaloacetate  (cytosol)
   Genes: ECFRIK920_RS28760
   MetaNetX MNXR14578

8. S 2 Methyl 3 oxopropanoyl CoA pyruvate carboxyltransferase
   (S)-methylmalonyl-CoA(5-) + Pyruvate <-> Oxaloacetate + Propanoyl-CoA  (cytosol)
   Genes: ECFRIK920_RS28760
   MetaNetX MNXR84576

9. Propanoyl-CoA:acetyl-CoA C-acyltransferase
   choloyl-CoA(4-) + Propanoyl-CoA <-> 3alpha,7alpha,12alpha-trihydroxy-24-oxo-5beta-cholestan-26-oyl-CoA(4-) + CoA  (cytosol)
   Genes: ECFRIK920_RS03505 or WP_001301800.1

10. Phosphate acetyltransferase, EC 2.3.1.8
   phosphate + Propanoyl-CoA -> CoA + Propanoyl phosphate  (cytosol)
   Genes: ECFRIK920_RS17610 or WP_000582946.1 or WP_000086716.1
   MetaNetX MNXR4501

11. Propionate kinase, EC 2.7.2.1
   ADP + Propanoyl phosphate <-> ATP + Propionate  (cytosol)
   Genes: (WP_000095707.1 or ECFRIK920_RS22640 or ECFRIK920_RS17605) or (ECFRIK920_RS22640 or WP_001301837.1) or (WP_001301837.1 or ECFRIK920_RS22640)
   MetaNetX MNXR4375

12. Acetate Coenzyme A Ligase (ADP-Forming), EC 6.2.1.13
   ATP + CoA + Propionate -> ADP + phosphate + Propanoyl-CoA  (cytosol)
   Genes: (WP_000078217.1 or ECFRIK920_RS27840) and (ECFRIK920_RS03470 or WP_000010271.1)
   MetaNetX MNXR95221

13. Acetyl Coenzyme A Synthase (Propionate), EC 6.2.1.17
   ATP + CoA + Propionate -> AMP + Propanoyl-CoA + Diphosphate  (cytosol)
   Genes: WP_000010271.1 or ECFRIK920_RS03470
   MetaNetX MNXR95222

14. 3-Hydroxypropionate Dehydrogenase, EC 1.1.1.59
   3-hydroxypropionate + NAD+ <-> H+ + 3-oxopropanoate + NADH  (cytosol)
   Genes: ECFRIK920_RS27275
   MetaNetX MNXR161

15. 3-Oxopropanoate:NADP+ oxidoreductase (decarboxylating, CoA-acetylating)
   CoA + 3-oxopropanoate + NADP+ <-> H+ + Malonyl-CoA + NADPH  (cytosol)
   Genes: ECFRIK920_RS24165 or WP_000799956.1
   MetaNetX MNXR8994

16. Acetoacetyl Coenzyme A:Acetate Coa-Transferase, EC 6.2.1.16
   Acetoacetate + ATP + CoA -> Acetoacetyl-CoA + AMP + Diphosphate  (cytosol)
   Genes: (ECFRIK920_RS13780 or WP_032102015.1) and unknown gene
   Rhea 16120; KEGG R01357; MetaNetX MNXR95136

17. ATP:branched-chain-fatty-acid 1-phosphotransferase
   ATP + H+ + Isobutyrate, 2-Methylpropanoate <-> 2-Methylpropanoyl phosphate + ADP  (cytosol)
   Genes: WP_001290322.1

18. Methylmalonyl-CoA mutase, EC 5.4.99.2
   Succinyl-CoA <-> (R)-methylmalonyl-CoA(5-)  (cytosol)
   Genes: WP_000064252.1 or ECFRIK920_RS21660
   MetaNetX MNXR3604

Genes: ECFRIK920_RS25285, ECFRIK920_RS27275, ECFRIK920_RS13780, WP_032102015.1, WP_000078217.1, ECFRIK920_RS27840, ECFRIK920_RS03470, WP_000010271.1, WP_001290322.1, ECFRIK920_RS28760, ECFRIK920_RS03465, WP_001275870.1, ECFRIK920_RS03455, WP_000052201.1, ECFRIK920_RS03460, WP_001285914.1, ECFRIK920_RS26945, WP_000064252.1, ECFRIK920_RS21660, ECFRIK920_RS24165, WP_000799956.1, ECFRIK920_RS22635, ECFRIK920_RS26630, WP_000095707.1, ECFRIK920_RS22640, ECFRIK920_RS17605, WP_001301837.1, ECFRIK920_RS03505, WP_001301800.1, ECFRIK920_RS17610, WP_000582946.1, WP_000086716.1

Subsystem: Propanoate metabolism